glycine betaine degradation III in an organism or community that the file does not name
Subsystem of ecoli_k12_genome (kshitijtandon/fisabio-gapseq-workshop), a genome-scale metabolic model of an organism or community that the file does not name. It holds 5 reactions and 4 genes.

1. L-serine ammonia-lyase, EC 4.3.1.19, 4.2.1.16
   L-Serine => Pyruvate + NH3  (cytosol)
   Genes: NP_417587.1 or NP_418220.1 or YP_026204.1

2. L-Serine hydro-lyase (deaminating), EC 4.3.1.17, 4.2.1.13
   L-Serine <=> H2O + Dehydroalanine  (cytosol)
   Genes: NP_417587.1 or YP_026204.1

3. 2-Aminoacrylate aminohydrolase, EC 4.3.1.17, 4.2.1.13
   H2O + Dehydroalanine => Pyruvate + NH3  (cytosol)
   Genes: NP_417587.1 or YP_026204.1

4. 5,10-Methylenetetrahydrofolate:glycine hydroxymethyltransferase, EC 2.1.2.1
   H2O + Glycine + 5-10-Methylenetetrahydrofolate <=> L-Serine + Tetrahydrofolate  (cytosol)
   Genes: NP_417046.1

5. 5,10-methylenetetrahydromethanopterin:glycine hydroxymethyltransferase, EC 2.1.2.1
   L-Serine + H4MPT => H2O + Glycine + 5,10-Methylenetetrahydromethanopterin  (cytosol)
   Genes: NP_417046.1 Closed in the default model.